output_orthofinder_from_IAI1 (PaulineGHG/aucomana), a genome-scale metabolic model of an organism or community that the file does not name: subsystems with one or two reactions (part 6 of 6)

- H+ + 4-hydroxy-3-decaprenylbenzoate → 2-decaprenylphenol + CO2 in the cytosol. 3-octaprenyl-4-hydroxybenzoate decarboxylase, encoded by LF82_2349.
Subsystem: ubiquinol-10 biosynthesis (prokaryotic)

- 4-hydroxy-3-nonaprenylbenzoate + H+ → 2-nonaprenylphenol + CO2 in the cytosol. 3-octaprenyl-4-hydroxybenzoate decarboxylase, encoded by LF82_2349.
Subsystem: ubiquinol-9 biosynthesis (prokaryotic)

- 4-hydroxy-3-nonaprenylbenzoate + H+ → 2-nonaprenylphenol + CO2 in the cytosol. 3-octaprenyl-4-hydroxybenzoate decarboxylase, encoded by LF82_2349.
Subsystem: plastoquinol-9 biosynthesis II

- FMN + NADH + 2 H+ → FMNH2 + NAD+ in the cytosol. 4-hydroxyphenylacetate 3-monooxygenase small component, Flavin:NADH reductase, encoded by (LF82_0736) or (LF82_2054).
Subsystem: dibenzothiophene desulfurization

- palmitate + CoA + ATP → palmitoyl-CoA + diphosphate + AMP in the cytosol. acyl-CoA synthetase (long-chain-fatty-acid--CoA ligase), encoded by LF82_0615.
Subsystem: sphingosine and sphingosine-1-phosphate metabolism

- palmitate + CoA + ATP → palmitoyl-CoA + diphosphate + AMP in the cytosol. acyl-CoA synthetase (long-chain-fatty-acid--CoA ligase), encoded by LF82_0615.
Subsystem: ceramide and sphingolipid recycling and degradation (yeast)

- palmitate + CoA + ATP → palmitoyl-CoA + diphosphate + AMP in the cytosol. acyl-CoA synthetase (long-chain-fatty-acid--CoA ligase), encoded by LF82_0615.
Subsystem: stearate biosynthesis I (animals and fungi)

- oleate + CoA + ATP → oleoyl-CoA + AMP + diphosphate in the cytosol. acyl-CoA synthetase (long-chain-fatty-acid--CoA ligase), encoded by LF82_0615.
Subsystem: linoleate biosynthesis II (animals)

- oleate + CoA + ATP → oleoyl-CoA + AMP + diphosphate in the cytosol. acyl-CoA synthetase (long-chain-fatty-acid--CoA ligase), encoded by LF82_0615.
Subsystem: oleate biosynthesis I (plants)

- H2O + NAD+ + dimethyl(3-oxopropyl)sulfanium → dimethylsulfoniopropanoate + NADH + 2 H+ in the cytosol. betaine aldehyde dehydrogenase, NAD-dependent, encoded by LF82_0220.
Subsystem: dimethylsulfoniopropanoate biosynthesis II (Spartina)

- H2O + NAD+ + dimethyl(3-oxopropyl)sulfanium → dimethylsulfoniopropanoate + NADH + 2 H+ in the cytosol. betaine aldehyde dehydrogenase, NAD-dependent, encoded by LF82_0220.
Subsystem: dimethylsulfoniopropanoate biosynthesis I (Wollastonia)

- arsenate + glutathione + a glutaredoxin dithiol + 2 H+ → arsenous acid + a [glutaredoxin]-glutathione disulfide + H2O in the cytosol. arsenate reductase, encoded by LF82_0152.
Subsystem: arsenate detoxification III

- arsenate + glutathione + a glutaredoxin dithiol + 2 H+ → arsenous acid + a [glutaredoxin]-glutathione disulfide + H2O in the cytosol. arsenate reductase, encoded by LF82_0152.
Subsystem: arsenic detoxification (yeast)

- arsenate + glutathione + a glutaredoxin dithiol + 2 H+ → arsenous acid + a [glutaredoxin]-glutathione disulfide + H2O in the cytosol. arsenate reductase, encoded by LF82_0152.
Subsystem: arsenic detoxification (plants)

- 2-chloro-cis-dienelactone + H2O → H+ + 2-chloromaleylacetate in the cytosol. putative enzyme, encoded by LF82_3211.
Subsystem: 3,5-dichlorocatechol degradation

- trans-dienelactone + H2O → H+ + 2-maleylacetate in the cytosol. putative enzyme, encoded by LF82_3211.
Subsystem: 3-chlorocatechol degradation I (ortho)

- 5-chloro-trans-dienelactone + H2O → 5-chloromaleylacetate + H+ in the cytosol. putative enzyme, encoded by LF82_3211.
Subsystem: 4,5-dichlorocatechol degradation

- 2,5-dichloro-trans-dienelactone + H2O → 2,5-dichloromaleylacetate + H+ in the cytosol. putative enzyme, encoded by LF82_3211.
Subsystem: 3,4,6-trichlorocatechol degradation

- acetyl-CoA + spermine → N1-acetylspermine + CoA + H+ in the cytosol. spermidine N1-acetyltransferase, encoded by LF82_2163.
- acetyl-CoA + spermidine → N1-acetylspermidine + H+ + CoA in the cytosol. spermidine N1-acetyltransferase, encoded by LF82_2163.
Subsystem: spermine and spermidine degradation I

- a guanine34 in tRNA + preQ1 → a 7-aminomethyl-7-deazaguanosine34 in tRNA + guanine in the cytosol. tRNA-guanine transglycosylase, encoded by LF82_2245.
- S-adenosyl-L-methionine + a 7-aminomethyl-7-deazaguanosine34 in tRNA → an epoxyqueuosine34 in tRNA + adenine + L-methionine + H+ in the cytosol. S-adenosylmethionine:tRNA ribosyltransferase-isomerase, encoded by LF82_1804.
Subsystem: queuosine biosynthesis III (queuosine salvage)

- α-D-Kdo-(2→4)-α-D-Kdo-(2→6)-lipid A (E. coli) + 4-amino-4-deoxy-α-L-arabinopyranosyl ditrans,octacis-undecaprenyl phosphate → 4'-α-L-Ara4N-α-Kdo-(2→4)-α-Kdo-(2→6)-[P4'-α-L-ara4N]-lipid A + di-trans,octa-cis-undecaprenyl phosphate in the cytosol. 4-amino-4-deoxy-L-arabinose transferase, encoded by LF82_0139.
- UDP-4-deoxy-4-formamido-β-L-arabinopyranose + di-trans,octa-cis-undecaprenyl phosphate → 4-deoxy-4-formamido-α-L-arabinopyranosyl ditrans,octacis-undecaprenyl phosphate + UDP in the cytosol. undecaprenyl phosphate-L-Ara4FN transferase, encoded by LF82_0138.
Subsystem: polymyxin resistance

- (1S,2R)-1-C-(indol-3-yl)glycerol 3-phosphate ⇌ indole + D-glyceraldehyde 3-phosphate in the cytosol. tryptophan synthase, encoded by (LF82_2310) or (LF82_2309).
Subsystem: DIBOA-glucoside biosynthesis

- MoO2-molybdopterin cofactor + GTP + H+ → guanylyl molybdenum cofactor + diphosphate in the cytosol. molybdopterin-guanine dinucleotide biosynthesis protein B, encoded by (LF82_1371) or (LF82_1370).
Subsystem: guanylyl molybdenum cofactor biosynthesis

- taurine + 2-oxoglutarate + dioxygen → H+ + sulfite + 2-aminoacetaldehyde + succinate + CO2 in the cytosol. taurine dioxygenase, 2-oxoglutarate-dependent, encoded by LF82_2228.
Subsystem: taurine degradation IV

- L-cysteine + an [L-cysteine desulfurase]-L-cysteine → L-alanine + an [L-cysteine desulfurase]-S-sulfanyl-L-cysteine in the cytosol. cysteine desulfurase (tRNA sulfurtransferase), PLP-dependent, encoded by LF82_1122.
Subsystem: L-alanine biosynthesis III

- L-cysteine + an [L-cysteine desulfurase]-L-cysteine → L-alanine + an [L-cysteine desulfurase]-S-sulfanyl-L-cysteine in the cytosol. cysteine desulfurase (tRNA sulfurtransferase), PLP-dependent, encoded by LF82_1122.
Subsystem: tRNA-uridine 2-thiolation (mammalian mitochondria)

- L-cysteine + an [L-cysteine desulfurase]-L-cysteine → L-alanine + an [L-cysteine desulfurase]-S-sulfanyl-L-cysteine in the cytosol. cysteine desulfurase (tRNA sulfurtransferase), PLP-dependent, encoded by LF82_1122.
Subsystem: tRNA-uridine 2-thiolation (yeast mitochondria)

- L-cysteine + an [L-cysteine desulfurase]-L-cysteine → L-alanine + an [L-cysteine desulfurase]-S-sulfanyl-L-cysteine in the cytosol. cysteine desulfurase (tRNA sulfurtransferase), PLP-dependent, encoded by LF82_1122.
Subsystem: tRNA-uridine 2-thiolation (cytoplasmic)

- L-cysteine + an [L-cysteine desulfurase]-L-cysteine → L-alanine + an [L-cysteine desulfurase]-S-sulfanyl-L-cysteine in the cytosol. cysteine desulfurase (tRNA sulfurtransferase), PLP-dependent, encoded by LF82_1122.
Subsystem: tRNA-uridine 2-thiolation (thermophilic bacteria)

- formate + an oxidized hydrogenase 3 → CO2 + a reduced hydrogenase 3 in the cytosol. hydrogenase 3, Fe-S subunit, encoded by (LF82_1064) or (LF82_1068).
Subsystem: methanol oxidation to carbon dioxide

- nitrate [cytosol] + 2 H+ [cytosol] + a menaquinol [cytosol] → nitrite [cytosol] + H2O [cytosol] + a menaquinone [cytosol] + 2 H+ [extracellular]. molybdenum-cofactor-assembly chaperone, encoded by (LF82_1469) or (LF82_1468) or (LF82_1471) or (LF82_1452) or (LF82_1461) or (LF82_1459) or (LF82_1462) or (LF82_1460) or (LF82_1472).
Subsystem: nitrate reduction VIII (dissimilatory)

- H2 + an oxidized unknown electron carrier ⇌ a reduced unknown two electron carrier in the cytosol. hydrogenase 1, encoded by (LF82_1049) or (LF82_1050).
Subsystem: hydrogen oxidation I (aerobic)

- D-sedoheptulose 7-phosphate → D-glycero-D-manno-heptose 7-phosphate in the cytosol. D-sedoheptulose 7-phosphate isomerase, encoded by LF82_1217.
Subsystem: GDP-D-glycero-alpha-D-manno-heptose biosynthesis

- acetyl-CoA + a [carboxyl-carrier protein dimer]-N6-carboxybiotinyl-L-lysine → a [biotin carboxyl-carrier-protein dimer]-N6-biotinyl-L-lysine + malonyl-CoA in the cytosol. putative semialdehyde dehydrogenase, encoded by (LF82_0011) or (LF82_2385) or (LF82_0008).
Subsystem: candicidin biosynthesis

- a [lipoyl-carrier protein]-L-lysine + octanoate + ATP → a [lipoyl-carrier protein] N6-octanoyl-L-lysine + AMP + diphosphate + H+ in the cytosol. lipoate-protein ligase A, encoded by LF82_1219.
- 2 S-adenosyl-L-methionine + an [Fe-S] cluster scaffold protein carrying a [4Fe-4S]+2 cluster + 6 H+ + a [lipoyl-carrier protein] N6-octanoyl-L-lysine + 2 a reduced ferredoxin [iron-sulfur] cluster → 4 Fe2+ + 2 an oxidized ferredoxin [iron-sulfur] cluster + a [lipoyl-carrier protein]-N6-[(R)-dihydrolipoyl]-L-lysine + 2 5'-deoxyadenosine + 2 L-methionine + an [Fe-S] cluster scaffold protein + 2 S2- in the cytosol. lipoate synthase, encoded by LF82_1199.
Subsystem: lipoate biosynthesis and incorporation II

- hydrogencarbonate + H+ ⇌ CO2 + H2O in the cytosol. carbonic anhydrase, encoded by LF82_0264.
Subsystem: cyanate degradation

- a menaquinone [cytosol] + 2 H+ [cytosol] + H2 [extracellular] ⇌ a menaquinol [cytosol] + 2 H+ [extracellular]. hydrogen:menaquinone oxidoreductase, encoded by (LF82_1057) or (LF82_1056) or (LF82_1062) or (LF82_1055).
- trimethylamine N-oxide [extracellular] + H+ [extracellular] + a menaquinol [cytosol] → H2O [extracellular] + trimethylamine [extracellular] + a menaquinone [cytosol]. Trimethylamine-N-oxide reductase (menaquinone), encoded by (LF82_2285) or (LF82_2284).
Subsystem: hydrogen to trimethylamine N-oxide electron transfer

- a ubiquinone + sn-glycerol 3-phosphate → an ubiquinol + glycerone phosphate in the cytosol. sn-glycerol 3-phosphate:ubiquinone oxidoreductase, encoded by (LF82_0865) or (LF82_0866) or (LF82_0864) or (LF82_0863).
Subsystem: glycerol-3-phosphate to cytochrome bo oxidase electron transfer

- trimethylamine N-oxide [extracellular] + H+ [extracellular] + a menaquinol [cytosol] → H2O [extracellular] + trimethylamine [extracellular] + a menaquinone [cytosol]. Trimethylamine-N-oxide reductase (menaquinone), encoded by (LF82_2285) or (LF82_2284).
Subsystem: NADH to trimethylamine N-oxide electron transfer

- 2 an ubiquinol [cytosol] + dioxygen [cytosol] + 4 H+ [cytosol] → 2 a ubiquinone [cytosol] + 4 H+ [extracellular] + 2 H2O [cytosol]. cytochrome bd-II oxidase, encoded by (LF82_0101) or (LF82_0401) or (LF82_3254) or (LF82_0102) or (LF82_0400).
Subsystem: NADH to cytochrome bd oxidase electron transfer II

- 2 an ubiquinol [cytosol] + dioxygen [cytosol] + 4 H+ [cytosol] → 2 a ubiquinone [cytosol] + 4 H+ [extracellular] + 2 H2O [cytosol]. cytochrome bd-II oxidase, encoded by (LF82_0101) or (LF82_0401) or (LF82_3254) or (LF82_0102) or (LF82_0400).
- a ubiquinone + succinate → an ubiquinol + fumarate in the cytosol. fumarate reductase (anaerobic), encoded by (LF82_0733) or (LF82_0732) or (LF82_2098) or (LF82_2097).
Subsystem: succinate to cytochrome bd oxidase electron transfer

- (2E,5Z)-tetradecenoyl-CoA ⇌ (3E,5Z)-tetradeca-3,5-dienoyl-CoA in the cytosol. fused 3-hydroxybutyryl-CoA epimerase and delta(3)-cis-delta(2)-trans-enoyl-CoA isomerase and enoyl-CoA hydratase; 3-hydroxyacyl-CoA dehydrogenase, encoded by (LF82_0619) or (LF82_0614).
- (3E,5Z)-tetradeca-3,5-dienoyl-CoA + H2O → H+ + (3E,5Z)-tetradecadienoate + CoA in the cytosol. acyl-CoA thioesterase II, encoded by (LF82_2243) or (LF82_2608).
Subsystem: oleate beta-oxidation (thioesterase-dependent, yeast)

- D-ribofuranose 5-phosphate + uracil ⇌ pseudouridine 5'-phosphate + H2O in the cytosol. 23S rRNA pseudouridine synthase, encoded by (LF82_1900) or (LF82_1899) or (LF82_2318) or (LF82_2034) or (LF82_1897) or (LF82_2319) or (LF82_1902) or (LF82_1898) or (LF82_2320) or (LF82_2321) or (LF82_1901).
Subsystem: pseudouridine degradation

- an adenosine37 in tRNA + prenyl diphosphate → N6-(3-methylbut-2-en-1-yl)-adenosine37 in tRNA + diphosphate in the cytosol. delta(2)-isopentenylpyrophosphate tRNA-adenosine transferase, encoded by LF82_1344.
Subsystem: cis-zeatin biosynthesis

- a ubiquinone [cytosol] + D-glucopyranose [extracellular] → an ubiquinol [cytosol] + D-glucono-1,5-lactone [extracellular]. glucose dehydrogenase, encoded by (LF82_3531) or (LF82_0815).
Subsystem: glucose degradation (oxidative)

- nitrite + 3 NAD(P)H + 5 H+ → ammonium + 3 NAD(P)+ + 2 H2O in the cytosol. nitrite reductase, encoded by (LF82_1497) or (LF82_1495).
Subsystem: alkylnitronates degradation

- 5'-deoxyadenosine + H2O → 5-deoxy-D-ribose + adenine in the cytosol. 5'-methylthioadenosine/S-adenosylhomocysteine nucleosidase, encoded by LF82_1409.
Subsystem: 5'-deoxyadenosine degradation II

- S-adenosyl-L-methionine + α-D-ribose-1-methylphosphonate 5-phosphate + a reduced unknown two electron carrier → 5-phospho-α-D-ribose 1,2-cyclic phosphate + methane + 5'-deoxyadenosine + H+ + L-methionine + an oxidized unknown electron carrier in the cytosol. carbon-phosphorus lyase complex, encoded by (LF82_1647) or (LF82_1649) or (LF82_1651) or (LF82_1652) or (LF82_1650) or (LF82_1648) or (LF82_1646).
- 5-phospho-α-D-ribose 1,2-cyclic phosphate + H2O → H+ + α-D-ribose 1,5-bisphosphate in the cytosol. phosphoribosyl 1,2-cyclic phosphodiesterase, encoded by LF82_1655.
Subsystem: methylphosphonate degradation I

- S-adenosyl-L-methionine + α-D-ribose-1-methylphosphonate 5-phosphate + a reduced unknown two electron carrier → 5-phospho-α-D-ribose 1,2-cyclic phosphate + methane + 5'-deoxyadenosine + H+ + L-methionine + an oxidized unknown electron carrier in the cytosol. carbon-phosphorus lyase complex, encoded by (LF82_1647) or (LF82_1649) or (LF82_1651) or (LF82_1652) or (LF82_1650) or (LF82_1648) or (LF82_1646).
Subsystem: methylphosphonate degradation II

- N-monoacetylchitobiose 6'-phosphate + H2O → N-acetyl-D-glucosamine 6-phosphate + D-glucosamine in the cytosol. cryptic 6-phospho-beta-glucosidase, encoded by (LF82_0225) or (LF82_0158) or (LF82_0293) or (LF82_0226) or (LF82_253).
Subsystem: chitobiose degradation

- a ubiquinone + L-proline → an ubiquinol + H+ + (S)-1-pyrroline-5-carboxylate in the cytosol. fused DNA-binding transcriptional regulator; proline dehydrogenase; pyrroline-5-carboxylate dehydrogenase, encoded by LF82_1787.
Subsystem: proline to cytochrome bo oxidase electron transfer

- a protein with a disulfide bond + a glutaredoxin dithiol → a protein with reduced L-cysteine residues + an oxidized glutaredoxin in the cytosol. glutaredoxin 1, redox coenzyme for ribonucleotide reductase (RNR1a), encoded by (LF82_0926) or (LF82_0927) or (LF82_0928).
Subsystem: glutathione-glutaredoxin redox reactions

- xanthine + H2O + NAD+ ⇌ urate + NADH + H+ in the cytosol. xanthine dehydrogenase, encoded by (LF82_2443) or (LF82_2444).
Subsystem: theophylline degradation

- xanthine + H2O + NAD+ ⇌ urate + NADH + H+ in the cytosol. xanthine dehydrogenase, encoded by (LF82_2443) or (LF82_2444).
Subsystem: caffeine degradation III (bacteria, via demethylation)

- 2 S-adenosyl-L-methionine + an [Fe-S] cluster scaffold protein carrying a [4Fe-4S]+2 cluster + 6 H+ + a [lipoyl-carrier protein] N6-octanoyl-L-lysine + 2 a reduced ferredoxin [iron-sulfur] cluster → 4 Fe2+ + 2 an oxidized ferredoxin [iron-sulfur] cluster + a [lipoyl-carrier protein]-N6-[(R)-dihydrolipoyl]-L-lysine + 2 5'-deoxyadenosine + 2 L-methionine + an [Fe-S] cluster scaffold protein + 2 S2- in the cytosol. lipoate synthase, encoded by LF82_1199.
Subsystem: lipoate biosynthesis and incorporation III (Bacillus)

- 2 S-adenosyl-L-methionine + an [Fe-S] cluster scaffold protein carrying a [4Fe-4S]+2 cluster + 6 H+ + a [lipoyl-carrier protein] N6-octanoyl-L-lysine + 2 a reduced ferredoxin [iron-sulfur] cluster → 4 Fe2+ + 2 an oxidized ferredoxin [iron-sulfur] cluster + a [lipoyl-carrier protein]-N6-[(R)-dihydrolipoyl]-L-lysine + 2 5'-deoxyadenosine + 2 L-methionine + an [Fe-S] cluster scaffold protein + 2 S2- in the cytosol. lipoate synthase, encoded by LF82_1199.
Subsystem: lipoate biosynthesis and incorporation I

- a 3,5,7,9,11,13,15-hepta-oxo-hexadecanoyl-[PKS-acp] + NADPH + H+ → 9-hydroxy-3,5,7,11,13,15-hexaoxohexadecanoyl-[PKS-acp] + NADP+ in the cytosol. putative oxidoreductase; similar to aldo/keto reductase, encoded by LF82_2893.
Subsystem: actinorhodin biosynthesis

- succinate [extracellular] + a plastoquinone [cytosol] → fumarate [extracellular] + a plastoquinol [cytosol]. fumarate reductase (anaerobic), encoded by (LF82_0733) or (LF82_0732) or (LF82_2098) or (LF82_2097).
Subsystem: succinate to plastoquinol oxidase

- succinate [extracellular] + a plastoquinone [cytosol] → fumarate [extracellular] + a plastoquinol [cytosol]. fumarate reductase (anaerobic), encoded by (LF82_0733) or (LF82_0732) or (LF82_2098) or (LF82_2097).
Subsystem: succinate to chytochrome c oxidase via cytochrome c6

- succinate [extracellular] + a plastoquinone [cytosol] → fumarate [extracellular] + a plastoquinol [cytosol]. fumarate reductase (anaerobic), encoded by (LF82_0733) or (LF82_0732) or (LF82_2098) or (LF82_2097).
Subsystem: succinate to cytochrome c oxidase via plastocyanin

- leukotriene-C4 + a proteinogenic amino acid → an α-(γ-L-glutamyl)-L-amino acid + leukotriene-D4 in the cytosol. gamma-glutamyltranspeptidase, encoded by LF82_0824.
Subsystem: leukotriene biosynthesis

- (indol-3-yl)acetamide + H2O → (indol-3-yl)acetate + ammonium in the cytosol. putative synthetase/amidase, encoded by (LF82_3458) or (LF82_2598).
Subsystem: indole-3-acetate biosynthesis III (bacteria)

- (indol-3-yl)acetamide + H2O → (indol-3-yl)acetate + ammonium in the cytosol. putative synthetase/amidase, encoded by (LF82_3458) or (LF82_2598).
Subsystem: indole-3-acetate biosynthesis IV (bacteria)

- (indol-3-yl)acetamide + H2O → (indol-3-yl)acetate + ammonium in the cytosol. putative synthetase/amidase, encoded by (LF82_3458) or (LF82_2598).
- L-tryptophan + 2-oxoglutarate ⇌ (indol-3-yl)pyruvate + L-glutamate in the cytosol. aspartate aminotransferase, PLP-dependent, encoded by LF82_0174.
Subsystem: indole-3-acetate biosynthesis II

- ATP + H2O + L-methionine → S-adenosyl-L-methionine + phosphate + diphosphate in the cytosol. methionine adenosyltransferase 1, encoded by LF82_1326.
Subsystem: L-methionine degradation I (to L-homocysteine)

- ATP + H2O + L-methionine → S-adenosyl-L-methionine + phosphate + diphosphate in the cytosol. methionine adenosyltransferase 1, encoded by LF82_1326.
Subsystem: 2'-deoxymugineic acid phytosiderophore biosynthesis

- ATP + H2O + L-methionine → S-adenosyl-L-methionine + phosphate + diphosphate in the cytosol. methionine adenosyltransferase 1, encoded by LF82_1326.
Subsystem: ethylene biosynthesis I (plants)

- ATP + H2O + L-methionine → S-adenosyl-L-methionine + phosphate + diphosphate in the cytosol. methionine adenosyltransferase 1, encoded by LF82_1326.
Subsystem: S-adenosyl-L-methionine biosynthesis

- S-adenosyl-L-methionine + H+ → CO2 + S-adenosyl 3-(methylsulfanyl)propylamine in the cytosol. S-adenosylmethionine decarboxylase, encoded by LF82_2160.
- putrescine + S-adenosyl 3-(methylsulfanyl)propylamine ⇌ H+ + spermidine + S-methyl-5'-thioadenosine in the cytosol. spermidine synthase (putrescine aminopropyltransferase), encoded by LF82_2161.
Subsystem: spermidine biosynthesis I

- S-adenosyl-L-methionine + H+ → CO2 + S-adenosyl 3-(methylsulfanyl)propylamine in the cytosol. S-adenosylmethionine decarboxylase, encoded by LF82_2160.
Subsystem: spermine biosynthesis

- D-sedoheptulose 1,7-bisphosphate ⇌ glycerone phosphate + D-erythrose 4-phosphate in the cytosol. fructose-bisphosphate aldolase, class II, encoded by (LF82_0623) or (LF82_0624).
Subsystem: sedoheptulose bisphosphate bypass

- L-serine + acetyl-CoA → O-acetyl-L-serine + CoA in the cytosol. serine acetyltransferase, encoded by LF82_0413.
Subsystem: N-3-oxalyl-L-2,3-diaminopropanoate biosynthesis

- L-serine + acetyl-CoA → O-acetyl-L-serine + CoA in the cytosol. serine acetyltransferase, encoded by LF82_0413.
Subsystem: D-cycloserine biosynthesis

- D-sorbitol 6-phosphate + NAD+ ⇌ keto-D-fructose 6-phosphate + NADH + H+ in the cytosol. sorbitol-6-phosphate dehydrogenase, encoded by LF82_2172.
Subsystem: D-sorbitol degradation II

- D-sorbitol 6-phosphate + NAD+ ⇌ keto-D-fructose 6-phosphate + NADH + H+ in the cytosol. sorbitol-6-phosphate dehydrogenase, encoded by LF82_2172.
Subsystem: L-sorbose degradation

- succinate + CoA + ATP ⇌ succinyl-CoA + ADP + phosphate in the cytosol. succinyl-CoA synthetase, encoded by (LF82_2198) or (LF82_2197).
Subsystem: pyruvate fermentation to acetate VI

- a ubiquinone + succinate → an ubiquinol + fumarate in the cytosol. fumarate reductase (anaerobic), encoded by (LF82_0733) or (LF82_0732) or (LF82_2098) or (LF82_2097).
Subsystem: succinate to cytochrome bo oxidase electron transfer

- a ubiquinone + succinate → an ubiquinol + fumarate in the cytosol. fumarate reductase (anaerobic), encoded by (LF82_0733) or (LF82_0732) or (LF82_2098) or (LF82_2097).
Subsystem: aerobic respiration II (cytochrome c) (yeast)

- H+ + ATP + sulfate ⇌ adenosine 5'-phosphosulfate + diphosphate in the cytosol. sulfate adenylyltransferase, encoded by (LF82_0412) or (LF82_0420).
Subsystem: assimilatory sulfate reduction II

- H+ + ATP + sulfate ⇌ adenosine 5'-phosphosulfate + diphosphate in the cytosol. sulfate adenylyltransferase, encoded by (LF82_0412) or (LF82_0420).
Subsystem: sulfite oxidation III

- H+ + ATP + sulfate ⇌ adenosine 5'-phosphosulfate + diphosphate in the cytosol. sulfate adenylyltransferase, encoded by (LF82_0412) or (LF82_0420).
- sulfite + 3 NADPH + 5 H+ → hydrogen sulfide + 3 H2O + 3 NADP+ in the cytosol. sulfite reductase, encoded by (LF82_0416) or (LF82_0417).
Subsystem: assimilatory sulfate reduction III

- D-tagatofuranose 1,6-bisphosphate → glycerone phosphate + D-glyceraldehyde 3-phosphate in the cytosol. tagatose 6-phosphate aldolase 1, encoded by (LF82_521 and LF82_0813) or (LF82_1139) or (LF82_0814) or (LF82_1138).
Subsystem: lactose and galactose degradation I

- thiamine + ATP → H+ + thiamine phosphate + ADP in the cytosol. thiamin kinase, encoded by LF82_2253.
- thiamine phosphate + ATP → thiamine diphosphate + ADP in the cytosol. thiamin-monophosphate kinase, encoded by LF82_2254.
Subsystem: thiamine salvage I

- 4-methyl-5-(2-phosphooxyethyl)thiazole + 4-amino-2-methyl-5-(diphosphooxymethyl)pyrimidine + H+ → thiamine phosphate + diphosphate in the cytosol. thiamin phosphate synthase (thiamin phosphate pyrophosphorylase), encoded by LF82_2248.
Subsystem: thiamine diphosphate biosynthesis IV (eukaryotes)

- a 2,3,4-saturated fatty acyl CoA + H2O → a 2,3,4-saturated fatty acid + CoA + H+ in the cytosol. acyl-CoA thioesterase II, encoded by (LF82_2243) or (LF82_2242) or (LF82_2608).
Subsystem: acyl-CoA hydrolysis

- an oxidized thioredoxin + NADPH + H+ → a reduced thioredoxin + NADP+ in the cytosol. thioredoxin reductase, FAD/NAD(P)-binding, encoded by LF82_2323.
Subsystem: thioredoxin pathway

- thiosulfate + hydrogen cyanide → 2 H+ + sulfite + thiocyanate in the cytosol. thiosulfate:cyanide sulfurtransferase (rhodanese), encoded by (LF82_1752) or (LF82_0867).
Subsystem: thiosulfate disproportionation IV (rhodanese)

- L-threonine → ammonium + 2-oxobutanoate in the cytosol. catabolic threonine dehydratase, PLP-dependent, encoded by (LF82_1101) or (LF82_2231) or (LF82_2236).
Subsystem: L-threonine degradation V

- L-threonine + NAD+ → L-2-amino-3-oxobutanoate + NADH + H+ in the cytosol. threonine 3-dehydrogenase, NAD(P)-binding, encoded by LF82_2238.
Subsystem: aminopropanol phosphate biosynthesis II

- L-threonine + NAD+ → L-2-amino-3-oxobutanoate + NADH + H+ in the cytosol. threonine 3-dehydrogenase, NAD(P)-binding, encoded by LF82_2238.
Subsystem: L-threonine degradation III (to methylglyoxal)

- L-threonine ⇌ glycine + acetaldehyde in the cytosol. L-allo-threonine aldolase, PLP-dependent, encoded by LF82_1236.
Subsystem: glycine biosynthesis IV

- UDP-α-D-glucose + D-glucopyranose 6-phosphate → α,α-trehalose 6-phosphate + UDP + H+ in the cytosol. trehalose-6-phosphate synthase, encoded by LF82_1581.
- α,α-trehalose 6-phosphate + H2O → α,α-trehalose + phosphate in the cytosol. trehalose-6-phosphate phosphatase, biosynthetic, encoded by LF82_1582.
Subsystem: trehalose biosynthesis I

- α,α-trehalose 6-phosphate + H2O → α,α-trehalose + phosphate in the cytosol. trehalose-6-phosphate phosphatase, biosynthetic, encoded by LF82_1582.
Subsystem: trehalose biosynthesis III

- L-tryptophan + 2-oxoglutarate ⇌ (indol-3-yl)pyruvate + L-glutamate in the cytosol. aspartate aminotransferase, PLP-dependent, encoded by LF82_0174.
Subsystem: L-tryptophan degradation XIII (Stickland reaction)

- L-tryptophan + 2-oxoglutarate ⇌ (indol-3-yl)pyruvate + L-glutamate in the cytosol. aspartate aminotransferase, PLP-dependent, encoded by LF82_0174.
Subsystem: indole-3-acetate biosynthesis VI (bacteria)

- L-tryptophan + 2-oxoglutarate ⇌ (indol-3-yl)pyruvate + L-glutamate in the cytosol. aspartate aminotransferase, PLP-dependent, encoded by LF82_0174.
Subsystem: L-tryptophan degradation IV (via indole-3-lactate)

- L-tryptophan + 2-oxoglutarate ⇌ (indol-3-yl)pyruvate + L-glutamate in the cytosol. aspartate aminotransferase, PLP-dependent, encoded by LF82_0174.
Subsystem: L-tryptophan degradation VIII (to tryptophol)

- L-tyrosine + 2-oxoglutarate ⇌ 3-(4-hydroxyphenyl)pyruvate + L-glutamate in the cytosol. tyrosine aminotransferase, tyrosine-repressible, PLP-dependent, encoded by (LF82_2339) or (LF82_0174).
Subsystem: L-tyrosine degradation V (Stickland reaction)

- L-tyrosine + 2-oxoglutarate ⇌ 3-(4-hydroxyphenyl)pyruvate + L-glutamate in the cytosol. tyrosine aminotransferase, tyrosine-repressible, PLP-dependent, encoded by (LF82_2339) or (LF82_0174).
Subsystem: L-tyrosine degradation III

- L-tyrosine + 2-oxoglutarate ⇌ 3-(4-hydroxyphenyl)pyruvate + L-glutamate in the cytosol. tyrosine aminotransferase, tyrosine-repressible, PLP-dependent, encoded by (LF82_2339) or (LF82_0174).
Subsystem: rosmarinic acid biosynthesis I

- L-tyrosine + 2-oxoglutarate ⇌ 3-(4-hydroxyphenyl)pyruvate + L-glutamate in the cytosol. tyrosine aminotransferase, tyrosine-repressible, PLP-dependent, encoded by (LF82_2339) or (LF82_0174).
Subsystem: (S)-reticuline biosynthesis I

- L-tyrosine + 2-oxoglutarate ⇌ 3-(4-hydroxyphenyl)pyruvate + L-glutamate in the cytosol. tyrosine aminotransferase, tyrosine-repressible, PLP-dependent, encoded by (LF82_2339) or (LF82_0174).
Subsystem: L-tyrosine degradation I

- L-tyrosine + 2-oxoglutarate ⇌ 3-(4-hydroxyphenyl)pyruvate + L-glutamate in the cytosol. tyrosine aminotransferase, tyrosine-repressible, PLP-dependent, encoded by (LF82_2339) or (LF82_0174).
Subsystem: 4-hydroxyphenylpyruvate biosynthesis

- L-tyrosine + 2-oxoglutarate ⇌ 3-(4-hydroxyphenyl)pyruvate + L-glutamate in the cytosol. tyrosine aminotransferase, tyrosine-repressible, PLP-dependent, encoded by (LF82_2339) or (LF82_0174).
Subsystem: L-tyrosine degradation IV (to 4-methylphenol)

- L-tyrosine + 2-oxoglutarate ⇌ 3-(4-hydroxyphenyl)pyruvate + L-glutamate in the cytosol. tyrosine aminotransferase, tyrosine-repressible, PLP-dependent, encoded by (LF82_2339) or (LF82_0174).
Subsystem: L-tyrosine degradation II

- L-tyrosine + 2-oxoglutarate ⇌ 3-(4-hydroxyphenyl)pyruvate + L-glutamate in the cytosol. tyrosine aminotransferase, tyrosine-repressible, PLP-dependent, encoded by (LF82_2339) or (LF82_0174).
Subsystem: atromentin biosynthesis

- L-tyrosine + 2-oxoglutarate ⇌ 3-(4-hydroxyphenyl)pyruvate + L-glutamate in the cytosol. tyrosine aminotransferase, tyrosine-repressible, PLP-dependent, encoded by (LF82_2339) or (LF82_0174).
Subsystem: 4-hydroxybenzoate biosynthesis I (eukaryotes)

- UDP-α-D-glucuronate + H+ → UDP-α-D-xylose + CO2 in the cytosol. fused UDP-L-Ara4N formyltransferase; UDP-GlcA C-4'-decarboxylase, encoded by LF82_0136.
Subsystem: UDP-alpha-D-xylose biosynthesis

- UDP-N-acetyl-α-D-glucosamine ⇌ UDP-N-acetyl-α-D-mannosamine in the cytosol. UDP-N-acetyl glucosamine-2-epimerase, encoded by LF82_1859.
Subsystem: poly(glycerol phosphate) wall teichoic acid biosynthesis

- UDP-N-acetyl-α-D-glucosamine ⇌ UDP-N-acetyl-α-D-mannosamine in the cytosol. UDP-N-acetyl glucosamine-2-epimerase, encoded by LF82_1859.
Subsystem: Escherichia coli serotype O:1B/Salmonella enterica serotype O:42 O antigen biosynthesis

- UDP-N-acetyl-α-D-glucosamine ⇌ UDP-N-acetyl-α-D-mannosamine in the cytosol. UDP-N-acetyl glucosamine-2-epimerase, encoded by LF82_1859.
Subsystem: poly(ribitol phosphate) wall teichoic acid biosynthesis I (B. subtilis)

- UDP-N-acetyl-α-D-glucosamine ⇌ UDP-N-acetyl-α-D-mannosamine in the cytosol. UDP-N-acetyl glucosamine-2-epimerase, encoded by LF82_1859.
- UDP-N-acetyl-α-D-mannosamine + 2 NAD+ + H2O → UDP-N-acetyl-α-D-mannosaminuronate + 2 NADH + 3 H+ in the cytosol. UDP-N-acetyl-D-mannosaminuronic acid dehydrogenase, encoded by LF82_1858.
Subsystem: UDP-N-acetyl-alpha-D-mannosaminouronate biosynthesis

- UDP-N-acetyl-α-D-glucosamine ⇌ UDP-N-acetyl-α-D-mannosamine in the cytosol. UDP-N-acetyl glucosamine-2-epimerase, encoded by LF82_1859.
Subsystem: Salmonella enterica serotype O:54 O antigen biosynthesis

- UDP-N-acetyl-α-D-glucosamine ⇌ UDP-N-acetyl-α-D-mannosamine in the cytosol. UDP-N-acetyl glucosamine-2-epimerase, encoded by LF82_1859.
Subsystem: poly(3-O-beta-D-glucopyranosyl-N-acetylgalactosamine 1-phosphate) wall teichoic acid biosynthesis

- UDP-N-acetyl-α-D-glucosamine ⇌ UDP-N-acetyl-α-D-mannosamine in the cytosol. UDP-N-acetyl glucosamine-2-epimerase, encoded by LF82_1859.
Subsystem: poly(ribitol phosphate) wall teichoic acid biosynthesis II (S. aureus)

- UDP-N-acetyl-α-D-glucosamine ⇌ UDP-N-acetyl-α-D-mannosamine in the cytosol. UDP-N-acetyl glucosamine-2-epimerase, encoded by LF82_1859.
Subsystem: Escherichia coli serotype O:85/Salmonella enterica serotype O:17 O antigen biosynthesis

- UDP-α-D-glucose ⇌ UDP-α-D-galactose in the cytosol. putative UDP-glucose 4-epimerase, encoded by LF82_0792.
Subsystem: colanic acid building blocks biosynthesis

- UDP-α-D-glucose ⇌ UDP-α-D-galactose in the cytosol. putative UDP-glucose 4-epimerase, encoded by LF82_0792.
Subsystem: superpathway of UDP-glucose-derived O-antigen building blocks biosynthesis

- UDP-α-D-glucose ⇌ UDP-α-D-galactose in the cytosol. putative UDP-glucose 4-epimerase, encoded by LF82_0792.
Subsystem: UDP-alpha-D-galactose biosynthesis

- UDP-α-D-glucose ⇌ UDP-α-D-galactose in the cytosol. putative UDP-glucose 4-epimerase, encoded by LF82_0792.
Subsystem: mycolyl-arabinogalactan-peptidoglycan complex biosynthesis

- UDP-α-D-glucose + 2 NAD+ + H2O → UDP-α-D-glucuronate + 2 NADH + 3 H+ in the cytosol. UDP-glucose 6-dehydrogenase, encoded by LF82_2358.
Subsystem: UDP-alpha-D-glucuronate biosynthesis (from UDP-glucose)

- UDP-α-D-glucose + 2 NAD+ + H2O → UDP-α-D-glucuronate + 2 NADH + 3 H+ in the cytosol. UDP-glucose 6-dehydrogenase, encoded by LF82_2358.
Subsystem: teichuronic acid biosynthesis (B. subtilis 168)

- 5-phospho-α-D-ribose 1-diphosphate + uracil → diphosphate + UMP in the cytosol. uracil phosphoribosyltransferase, encoded by LF82_2383.
Subsystem: pyrimidine nucleobases salvage I

- 2 H+ + H2O + (S)-ureidoglycolate → 2 ammonium + CO2 + glyoxylate in the cytosol. ureidoglycolate hydrolase, encoded by LF82_0068.
Subsystem: allantoin degradation to glyoxylate II

- (S)-ureidoglycolate → urea + glyoxylate in the cytosol. ureidoglycolate hydrolase, encoded by LF82_0068.
Subsystem: allantoin degradation to glyoxylate I

- (S)-ureidoglycolate → urea + glyoxylate in the cytosol. ureidoglycolate hydrolase, encoded by LF82_0068.
Subsystem: allantoin degradation to glyoxylate III

- uroporphyrinogen-III + 4 H+ → coproporphyrinogen III + 4 CO2 in the cytosol. uroporphyrinogen decarboxylase, encoded by LF82_0979.
Subsystem: heme b biosynthesis IV (Gram-positive bacteria)

- xanthosine + phosphate → xanthine + α-D-ribose-1-phosphate in the cytosol. purine-nucleoside phosphorylase, encoded by LF82_0467.
- xanthine + 5-phospho-α-D-ribose 1-diphosphate → XMP + diphosphate in the cytosol. guanine-hypoxanthine phosphoribosyltransferase, encoded by LF82_0920.
Subsystem: xanthine and xanthosine salvage

- D-xylose ⇌ D-xylulose in the cytosol. D-xylose isomerase, encoded by LF82_2453.
- D-xylulose + ATP → H+ + D-xylulose 5-phosphate + ADP in the cytosol. xylulokinase, encoded by LF82_2454.
Subsystem: D-xylose degradation I

- D-xylulose + ATP → H+ + D-xylulose 5-phosphate + ADP in the cytosol. xylulokinase, encoded by LF82_2454.
Subsystem: xylitol degradation

- D-xylulose + ATP → H+ + D-xylulose 5-phosphate + ADP in the cytosol. xylulokinase, encoded by LF82_2454.
Subsystem: D-arabitol degradation